# De Novo Triacylglycerol Biosynthesis TG(19:0/i-21:0/20:0) (SMP0140471, PW142139)

Organism: Mus musculus
Category: Metabolite Pathway / Metabolic
Propagated by homology from PW034424

## Summary
A triglyceride (TG, triacylglycerol, TAG, or triacylglyceride) is an ester derived from glycerol and three fatty acids. Triglycerides are the main constituents of body fat in humans and other animals, as well as vegetable fat. They are also present in the blood to enable the bidirectional transference of adipose fat and blood glucose from the liver, and are a major component of human skin oils. (Wikipedia) De novo biosynthesis of triglycerides is also known as the phosphatidic acid pathway, and it is mainly associated with the liver and adipose tissue. All membrane-localized enzymes are coloured dark green in the image. First, dihydroxyacetone phosphate (or glycerone phosphate) from glycolysis is used by the cytosolic enzyme glycerol-3-phosphate dehydrogenase [NAD(+)] to synthesize sn-glycerol 3-phosphate. Second, the mitochondrial outer membrane enzyme glycerol-3-phosphate acyltransferase esterifies an acyl-group to the sn-1 position of sn-glycerol 3-phosphate to form 1-acyl-sn-glycerol 3-phosphate (lysophosphatidic acid or LPA). The next three steps are localized to the endoplasmic reticulum membrane. The enzyme 1-acyl-sn-glycerol-3-phosphate acyltransferase converts LPA into phosphatidic acid (1,2-diacyl-sn-glycerol 3-phosphate) by esterifying an acyl-group to the sn-2 position of the glycerol backbone. Next, magnesium-dependent phosphatidate phosphatase catalyzes the conversion of phosphatidic acid into diacylglycerol. Last, the enzyme diacylglycerol O-acyltransferase synthesizes triacylglycerol from diacylglycerol and a fatty acyl-CoA.

## Reactions among these elements
1. Dihydroxyacetone phosphate + NADH => Glycerol 3-phosphate + NAD; catalyst: Glycerol-3-phosphate dehydrogenase [NAD(+)], cytoplasmic (Gpd1)
2. Nonadecanoyl-CoA + Glycerol 3-phosphate => Coenzyme A + LysoPA(19:0/0:0); catalyst: Glycerol-3-phosphate acyltransferase (Gpam), glycerol-3-phosphate acyltransferase
3. LysoPA(19:0/0:0) + Isoheneicosanoyl-CoA => Coenzyme A + PA(19:0/i-21:0); catalyst: 1-Acyl-sn-glycerol-3-phosphate acyltransferase (Agpat2)
4. PA(19:0/i-21:0) + Water => DG(19:0/i-21:0/0:0) + Phosphate; catalyst: Phosphatidate phosphatase (Lpin1)
5. DG(19:0/i-21:0/0:0) + Eicosanoyl-CoA => TG(19:0/i-21:0/20:0) + Coenzyme A; catalyst: Diacylglycerol O-acyltransferase

## Proteins
Glycerol-3-phosphate dehydrogenase [NAD(+)], cytoplasmic (Gpd1, P13707); Glycerol-3-phosphate dehydrogenase [NAD(+)], cytoplasmic (Gpd1, Q5DTS5); Glycerol-3-phosphate acyltransferase; 1-acyl-sn-glycerol-3-phosphate acyltransferase

## Genes in the diagram
Gpam, Agpat1, Lpin1, Dgat1

## Metabolites
Coenzyme A; DG(19:0/i-21:0/0:0); Dihydroxyacetone phosphate; Eicosanoyl-CoA; Glycerol 3-phosphate; Hydrogen Ion; Isoheneicosanoyl-CoA; LysoPA(19:0/0:0); NAD; NADH; Nonadecanoyl-CoA; PA(19:0/i-21:0); Phosphate; TG(19:0/i-21:0/20:0); Water

## References
PMID 3027100, PMID 3755721, PMID 3015943, PMID 1721057, PMID 16682971, PMID 16141072, PMID 9299423, PMID 14656967, PMID 15367102, PMID 11792863, PMID 11138012, PMID 9789033